Pathway: Biosynthesis of cofactors - Chlamydia trachomatis RC-J/971
KEGG pathway cttj01240
Organism: Chlamydia trachomatis RC-J/971 (Prokaryotes > Bacteria > Chlamydiota > Chlamydia)
Derived from the reference map by orthology, which does not show that the pathway is active here.
Class: Pathway map

Heme biosynthesis, plants and bacteria, glutamate => heme (module M00121, complete in this genome):
(1) L-Glutamate => L-Glutamyl-tRNA(Glu). tRNA(Glu) + L-Glutamate + ATP <=> L-Glutamyl-tRNA(Glu) + Diphosphate + AMP (R05578, EC 6.1.1.17). Catalysed by glutamyl-tRNA synthetase: gltX (CTRC971_02325).
(2) L-Glutamyl-tRNA(Glu) => (S)-4-Amino-5-oxopentanoate. L-Glutamyl-tRNA(Glu) + NADPH + H+ <=> (S)-4-Amino-5-oxopentanoate + tRNA(Glu) + NADP+ (R04109, EC 1.2.1.70). Catalysed by glutamyl-tRNA reductase: hemA (CTRC971_03510).
(3) (S)-4-Amino-5-oxopentanoate => 5-Aminolevulinate. 5-Aminolevulinate <=> (S)-4-Amino-5-oxopentanoate (R02272, EC 5.4.3.8). Catalysed by glutamate-1-semialdehyde 2,1-aminomutase: CTRC971_01080.
(4) 5-Aminolevulinate => Porphobilinogen. 2 5-Aminolevulinate <=> Porphobilinogen + 2 H2O (R00036, EC 4.2.1.24). Catalysed by porphobilinogen synthase: CTRC971_03350.
(5) Porphobilinogen => Hydroxymethylbilane. 4 Porphobilinogen + H2O <=> Hydroxymethylbilane + 4 Ammonia (R00084, EC 2.5.1.61). Catalysed by hydroxymethylbilane synthase: CTRC971_01535.
(6) Hydroxymethylbilane => Uroporphyrinogen III. Hydroxymethylbilane <=> Uroporphyrinogen III + H2O (R03165, EC 4.2.1.75). Catalysed by uroporphyrinogen-III synthase: hemD (CTRC971_02260).
(7) Uroporphyrinogen III => Coproporphyrinogen III. Uroporphyrinogen III <=> Coproporphyrinogen III + 4 CO2 (R03197, EC 4.1.1.37). Catalysed by uroporphyrinogen decarboxylase: hemE (CTRC971_03960).
(8) Coproporphyrinogen III => Protoporphyrinogen IX. Coproporphyrinogen III + 2 S-Adenosyl-L-methionine <=> Protoporphyrinogen IX + 2 CO2 + 2 L-Methionine + 2 5'-Deoxyadenosine (R06895, EC 1.3.98.3). Catalysed by oxygen-independent coproporphyrinogen III oxidase: CTRC971_03955.
(9) Protoporphyrinogen IX => Protoporphyrin. Protoporphyrinogen IX + 3 Oxygen <=> Protoporphyrin + 3 Hydrogen peroxide (R03222, EC 1.3.3.4). Catalysed by protoporphyrinogen/coproporphyrinogen III oxidase: CTRC971_03950.
(10) Protoporphyrin => Heme. Protoporphyrin + Fe2+ <=> Heme + 2 H+ (R00310, EC 4.98.1.1). Catalysed by protoporphyrin/coproporphyrin ferrochelatase: hemH (CTRC971_02560).

Tetrahydrofolate biosynthesis, mediated by ribA and trpF, GTP => THF (module M00840, complete in this genome):
(1) GTP => 2,5-Diamino-6-(5-phospho-D-ribosylamino)pyrimidin-4(3H)-one. GTP + 4 H2O <=> Formate + 2,5-Diamino-6-(5-phospho-D-ribosylamino)pyrimidin-4(3H)-one + 2 Orthophosphate (R00425, EC 3.5.4.25). Catalysed by 3,4-dihydroxy 2-butanone 4-phosphate synthase / GTP cyclohydrolase II: CTRC971_03875.
(2) 2,5-Diamino-6-(5-phospho-D-ribosylamino)pyrimidin-4(3H)-one => Dihydroneopterin phosphate. 2,5-Diamino-6-(5-phospho-D-ribosylamino)pyrimidin-4(3H)-one <=> Dihydroneopterin phosphate + H2O (R11072, EC 4.2.1.160). Catalysed by 2,5-diamino-6-(5-phospho-D-ribosylamino)pyrimidin-4(3H)-one isomerase/dehydratase: CTRC971_01680.
(3) Dihydroneopterin phosphate => 7,8-Dihydroneopterin. Reaction R04621. No gene is listed for this step.
(4) 7,8-Dihydroneopterin => 6-(Hydroxymethyl)-7,8-dihydropterin. 7,8-Dihydroneopterin <=> Glycolaldehyde + 6-(Hydroxymethyl)-7,8-dihydropterin (R03504, EC 4.1.2.25). Catalysed by 7,8-dihydroneopterin aldolase/epimerase/oxygenase: CTRC971_03245.
(5) 6-(Hydroxymethyl)-7,8-dihydropterin => 6-Hydroxymethyl-7,8-dihydropterin diphosphate. ATP + 6-(Hydroxymethyl)-7,8-dihydropterin <=> AMP + 6-Hydroxymethyl-7,8-dihydropterin diphosphate (R03503, EC 2.7.6.3). Catalysed by 2-amino-4-hydroxy-6-hydroxymethyldihydropteridine diphosphokinase / dihydropteroate synthase: CTRC971_03240.
(6) From the product of step 4: 6-(Hydroxymethyl)-7,8-dihydropterin => Dihydropteroate. 6-(Hydroxymethyl)-7,8-dihydropterin + 4-Aminobenzoate <=> Dihydropteroate + H2O (R03066, EC 2.5.1.15). Catalysed by 2-amino-4-hydroxy-6-hydroxymethyldihydropteridine diphosphokinase / dihydropteroate synthase: CTRC971_03240.
(7) From the product of step 5: 6-Hydroxymethyl-7,8-dihydropterin diphosphate => Dihydropteroate. 6-Hydroxymethyl-7,8-dihydropterin diphosphate + 4-Aminobenzoate <=> Diphosphate + Dihydropteroate (R03067, EC 2.5.1.15). Catalysed by 2-amino-4-hydroxy-6-hydroxymethyldihydropteridine diphosphokinase / dihydropteroate synthase: CTRC971_03240.
(8) Dihydropteroate => Dihydrofolate. ATP + Dihydropteroate + L-Glutamate <=> ADP + Orthophosphate + Dihydrofolate (R02237, EC 6.3.2.12, 6.3.2.17). Catalysed by dihydrofolate synthase / folylpolyglutamate synthase: CTRC971_03230.
(9) Dihydrofolate <=> Tetrahydrofolate. Tetrahydrofolate + NAD+ <=> Dihydrofolate + NADH + H+ (R00936, EC 1.5.1.3). Catalysed by dihydrofolate reductase: CTRC971_03235. Alternatively: Tetrahydrofolate + NADP+ <=> Dihydrofolate + NADPH + H+ (R00939, EC 1.5.1.3). Catalysed by dihydrofolate reductase: CTRC971_03235.

Pyrimidine ribonucleotide biosynthesis, UMP => UDP/UTP,CDP/CTP (module M00052, complete in this genome):
(1) UMP <=> UDP. ATP + UMP <=> ADP + UDP (R00158, EC 2.7.4.22). Catalysed by uridylate kinase: pyrH (CTRC971_03590).
(2) UDP <=> UTP. ATP + UDP <=> ADP + UTP (R00156, EC 2.7.4.6). Catalysed by nucleoside-diphosphate kinase: ndk (CTRC971_02645).
(3) UTP => CTP. ATP + UTP + Ammonia <=> ADP + Orthophosphate + CTP (R00571, EC 6.3.4.2). Catalysed by CTP synthase: pyrG (CTRC971_00945). Alternatively: ATP + UTP + L-Glutamine + H2O <=> ADP + Orthophosphate + CTP + L-Glutamate (R00573, EC 6.3.4.2). Catalysed by CTP synthase: pyrG.
(4) CTP <=> CDP. ATP + CDP <=> ADP + CTP (R00570, EC 2.7.4.6). Catalysed by nucleoside-diphosphate kinase: ndk.

Riboflavin biosynthesis, plants and bacteria, GTP => riboflavin/FMN/FAD (module M00125, partly present):
(1) GTP => 2,5-Diamino-6-(5-phospho-D-ribosylamino)pyrimidin-4(3H)-one. Reaction R00425 (CTRC971_03875), as in step 1 of module M00840.
(2) 2,5-Diamino-6-(5-phospho-D-ribosylamino)pyrimidin-4(3H)-one => 5-Amino-6-(5'-phosphoribosylamino)uracil. 2,5-Diamino-6-(5-phospho-D-ribosylamino)pyrimidin-4(3H)-one + H2O <=> 5-Amino-6-(5'-phosphoribosylamino)uracil + Ammonia (R03459, EC 3.5.4.26). Catalysed by diaminohydroxyphosphoribosylaminopyrimidine deaminase / 5-amino-6-(5-phosphoribosylamino)uracil reductase: CTRC971_03870.
(3) 5-Amino-6-(5'-phosphoribosylamino)uracil => 5-Amino-6-(5'-phospho-D-ribitylamino)uracil. 5-Amino-6-(5'-phospho-D-ribitylamino)uracil + NADP+ <=> 5-Amino-6-(5'-phosphoribosylamino)uracil + NADPH + H+ (R03458, EC 1.1.1.193). Catalysed by diaminohydroxyphosphoribosylaminopyrimidine deaminase / 5-amino-6-(5-phosphoribosylamino)uracil reductase: CTRC971_03870.
(4) 5-Amino-6-(5'-phospho-D-ribitylamino)uracil => 5-Amino-6-(1-D-ribitylamino)uracil. Reaction R07280. No gene is listed for this step.
(5) New starting compound: D-Ribulose 5-phosphate => L-3,4-Dihydroxybutan-2-one 4-phosphate. D-Ribulose 5-phosphate <=> L-3,4-Dihydroxybutan-2-one 4-phosphate + Formate (R07281, EC 4.1.99.12). Catalysed by 3,4-dihydroxy 2-butanone 4-phosphate synthase / GTP cyclohydrolase II: CTRC971_03875.
(6) 5-Amino-6-(1-D-ribitylamino)uracil + L-3,4-Dihydroxybutan-2-one 4-phosphate => 6,7-Dimethyl-8-(D-ribityl)lumazine. 5-Amino-6-(1-D-ribitylamino)uracil + L-3,4-Dihydroxybutan-2-one 4-phosphate <=> 6,7-Dimethyl-8-(D-ribityl)lumazine + 2 H2O + Orthophosphate (R04457, EC 2.5.1.78). Catalysed by 6,7-dimethyl-8-ribityllumazine synthase: ribH (CTRC971_03880).
(7) 6,7-Dimethyl-8-(D-ribityl)lumazine => Riboflavin. 2 6,7-Dimethyl-8-(D-ribityl)lumazine <=> Riboflavin + 5-Amino-6-(1-D-ribitylamino)uracil (R00066, EC 2.5.1.9). Catalysed by riboflavin synthase: CTRC971_02105.
(8) Riboflavin => FMN. ATP + Riboflavin <=> ADP + FMN (R00549, EC 2.7.1.26). Catalysed by riboflavin kinase / FMN adenylyltransferase: CTRC971_00490.
(9) FMN => FAD. ATP + FMN <=> Diphosphate + FAD (R00161, EC 2.7.7.2). Catalysed by riboflavin kinase / FMN adenylyltransferase: CTRC971_00490.

Pimeloyl-ACP biosynthesis, BioC-BioH pathway, malonyl-ACP => pimeloyl-ACP (module M00572, partly present):
(1) Malonyl-[acyl-carrier protein] => Malonyl-[acp] methyl ester. Reaction R09543. No gene is listed for this step.
(2) Malonyl-[acp] methyl ester => 3-Ketoglutaryl-[acp] methyl ester. Malonyl-[acp] methyl ester + Malonyl-[acyl-carrier protein] <=> 3-Ketoglutaryl-[acp] methyl ester + CO2 + Acyl-carrier protein (R10115, EC 2.3.1.179). Catalysed by 3-oxoacyl-[acyl-carrier-protein] synthase II: CTRC971_04085.
(3) 3-Ketoglutaryl-[acp] methyl ester => 3-Hydroxyglutaryl-[acp] methyl ester. 3-Ketoglutaryl-[acp] methyl ester + NADPH + H+ <=> 3-Hydroxyglutaryl-[acp] methyl ester + NADP+ (R10116, EC 1.1.1.100). Catalysed by 3-oxoacyl-[acyl-carrier protein] reductase: fabG (CTRC971_01220).
(4) 3-Hydroxyglutaryl-[acp] methyl ester => Enoylglutaryl-[acp] methyl ester. 3-Hydroxyglutaryl-[acp] methyl ester <=> Enoylglutaryl-[acp] methyl ester + H2O (R10117, EC 4.2.1.59). Catalysed by 3-hydroxyacyl-[acyl-carrier-protein] dehydratase: fabZ (CTRC971_02805).
(5) Enoylglutaryl-[acp] methyl ester => Glutaryl-[acp] methyl ester. Enoylglutaryl-[acp] methyl ester + NADPH + H+ <=> Glutaryl-[acp] methyl ester + NADP+ (R10118, EC 1.3.1.10). Catalysed by enoyl-[acyl-carrier protein] reductase I: CTRC971_00545.
(6) Glutaryl-[acp] methyl ester => 3-Ketopimeloyl-[acp] methyl ester. Glutaryl-[acp] methyl ester + Malonyl-[acyl-carrier protein] <=> 3-Ketopimeloyl-[acp] methyl ester + CO2 + Acyl-carrier protein (R10119, EC 2.3.1.179). Catalysed by 3-oxoacyl-[acyl-carrier-protein] synthase II: CTRC971_04085.
(7) 3-Ketopimeloyl-[acp] methyl ester => 3-Hydroxypimeloyl-[acp] methyl ester. 3-Ketopimeloyl-[acp] methyl ester + NADPH + H+ <=> 3-Hydroxypimeloyl-[acp] methyl ester + NADP+ (R10120, EC 1.1.1.100). Catalysed by 3-oxoacyl-[acyl-carrier protein] reductase: fabG.
(8) 3-Hydroxypimeloyl-[acp] methyl ester => Enoylpimeloyl-[acp] methyl ester. 3-Hydroxypimeloyl-[acp] methyl ester <=> Enoylpimeloyl-[acp] methyl ester + H2O (R10121, EC 4.2.1.59). Catalysed by 3-hydroxyacyl-[acyl-carrier-protein] dehydratase: fabZ.
(9) Enoylpimeloyl-[acp] methyl ester => Pimeloyl-[acyl-carrier protein] methyl ester. Enoylpimeloyl-[acp] methyl ester + NADPH + H+ <=> Pimeloyl-[acyl-carrier protein] methyl ester + NADP+ (R10122, EC 1.3.1.10). Catalysed by enoyl-[acyl-carrier protein] reductase I: CTRC971_00545.
(10) Pimeloyl-[acyl-carrier protein] methyl ester => Pimeloyl-[acyl-carrier protein]. Reaction R09725. No gene is listed for this step.

Heme biosynthesis, bacteria, glutamyl-tRNA => coproporphyrin III => heme (module M00926, partly present):
(1) L-Glutamyl-tRNA(Glu) => (S)-4-Amino-5-oxopentanoate. Reaction R04109 (hemA), as in step 2 of module M00121.
(2) (S)-4-Amino-5-oxopentanoate => 5-Aminolevulinate. Reaction R02272 (CTRC971_01080), as in step 3 of module M00121.
(3) 5-Aminolevulinate => Porphobilinogen. Reaction R00036 (CTRC971_03350), as in step 4 of module M00121.
(4) Porphobilinogen => Hydroxymethylbilane. Reaction R00084 (CTRC971_01535), as in step 5 of module M00121.
(5) Hydroxymethylbilane => Uroporphyrinogen III. Reaction R03165 (hemD), as in step 6 of module M00121.
(6) Uroporphyrinogen III => Coproporphyrinogen III. Reaction R03197 (hemE), as in step 7 of module M00121.
(7) Coproporphyrinogen III => Coproporphyrin III. Coproporphyrinogen III + 3 Oxygen <=> Coproporphyrin III + 3 Hydrogen peroxide (R04178, EC 1.3.3.15). Catalysed by protoporphyrinogen/coproporphyrinogen III oxidase: CTRC971_03950.
(8) Coproporphyrin III => Fe-coproporphyrin III. Fe-coproporphyrin III + 2 H+ <=> Coproporphyrin III + Fe2+ (R11329, EC 4.99.1.9). Catalysed by protoporphyrin/coproporphyrin ferrochelatase: hemH.
(9) Fe-coproporphyrin III => Heme. Reaction R11522. No gene is listed for this step.

C1-unit interconversion, prokaryotes (module M00140, partly present):
(1) Tetrahydrofolate => 5,10-Methylenetetrahydrofolate. 5,10-Methylenetetrahydrofolate + Glycine + H2O <=> Tetrahydrofolate + L-Serine (R00945, EC 2.1.2.1). Catalysed by glycine hydroxymethyltransferase: CTRC971_02250.
(2) 5,10-Methylenetetrahydrofolate <=> 5,10-Methenyltetrahydrofolate. 5,10-Methylenetetrahydrofolate + NADP+ <=> 5,10-Methenyltetrahydrofolate + NADPH (R01220, EC 1.5.1.5). Catalysed by methylenetetrahydrofolate dehydrogenase (NADP+) / methenyltetrahydrofolate cyclohydrolase: CTRC971_00420.
(3) 5,10-Methenyltetrahydrofolate <=> 10-Formyltetrahydrofolate. 5,10-Methenyltetrahydrofolate + H2O <=> 10-Formyltetrahydrofolate + H+ (R01655, EC 3.5.4.9). Catalysed by methylenetetrahydrofolate dehydrogenase (NADP+) / methenyltetrahydrofolate cyclohydrolase: CTRC971_00420.
(4) 10-Formyltetrahydrofolate => Tetrahydrofolate. Reaction R00943. No gene is listed for this step.

Adenine ribonucleotide biosynthesis, IMP => ADP,ATP (module M00049, partly present):
(1) IMP => N6-(1,2-Dicarboxyethyl)-AMP. Reaction R01135. No gene is listed for this step.
(2) N6-(1,2-Dicarboxyethyl)-AMP => AMP. Reaction R01083. No gene is listed for this step.
(3) AMP => ADP. ATP + AMP <=> 2 ADP (R00127, EC 2.7.4.3). Catalysed by adenylate kinase: adk (CTRC971_00675).
(4) ADP => ATP. ATP + NDP <=> ADP + Nucleoside triphosphate (R00331, EC 2.7.4.6). Catalysed by nucleoside-diphosphate kinase: ndk.

Lipoic acid biosynthesis, plants and bacteria, octanoyl-ACP => dihydrolipoyl-E2/H (module M00881, partly present):
(1) Octanoyl-[acp] => [Lipoyl-carrier protein E2]-N6-octanoyl-L-lysine. Reaction R12427. No gene is listed for this step.
(2) [Lipoyl-carrier protein E2]-N6-octanoyl-L-lysine => Enzyme N6-(dihydrolipoyl)lysine. [Lipoyl-carrier protein E2]-N6-octanoyl-L-lysine + [Fe-S] cluster scaffold protein carrying a [4Fe-4S]2+ cluster + 2 S-Adenosyl-L-methionine + 2 Reduced [2Fe-2S] ferredoxin + 8 H+ <=> Enzyme N6-(dihydrolipoyl)lysine + [Fe-S] cluster scaffold protein + 2 Hydrogen sulfide + 4 Fe2+ + 2 L-Methionine + 2 5'-Deoxyadenosine + 2 Oxidized [2Fe-2S] ferredoxin (R12423, EC 2.8.1.8). Catalysed by lipoyl synthase: CTRC971_02945.
(3) From the substrate of step 1: Octanoyl-[acp] => [Glycine cleavage system H]-N6-octanoyl-L-lysine. Reaction R12428. No gene is listed for this step.
(4) [Glycine cleavage system H]-N6-octanoyl-L-lysine => Dihydrolipoylprotein. [Glycine cleavage system H]-N6-octanoyl-L-lysine + [Fe-S] cluster scaffold protein carrying a [4Fe-4S]2+ cluster + 2 S-Adenosyl-L-methionine + 2 Reduced [2Fe-2S] ferredoxin + 8 H+ <=> Dihydrolipoylprotein + [Fe-S] cluster scaffold protein + 2 Hydrogen sulfide + 4 Fe2+ + 2 L-Methionine + 2 5'-Deoxyadenosine + 2 Oxidized [2Fe-2S] ferredoxin (R12424, EC 2.8.1.8). Catalysed by lipoyl synthase: CTRC971_02945.

Further reactions:
Demethylmenaquinol => Menaquinol. Demethylmenaquinol + S-Adenosyl-L-methionine <=> Menaquinol + S-Adenosyl-L-homocysteine (R09736, EC 2.1.1.163). Catalysed by demethylmenaquinone methyltransferase / 2-methoxy-6-polyprenyl-1,4-benzoquinol methylase: ubiE (CTRC971_02230).
4-Hydroxybenzoate + all-trans-Polyprenyl diphosphate => 4-Hydroxy-3-polyprenylbenzoate. all-trans-Polyprenyl diphosphate + 4-Hydroxybenzoate <=> 4-Hydroxy-3-polyprenylbenzoate + Diphosphate (R05000, EC 2.5.1.39). Catalysed by 4-hydroxybenzoate polyprenyltransferase: ubiA (CTRC971_01125).
4-Hydroxy-3-polyprenylbenzoate => 2-Polyprenylphenol. 2-Polyprenylphenol + CO2 <=> 4-Hydroxy-3-polyprenylbenzoate (R04985, EC 4.1.1.98). Catalysed by flavin prenyltransferase: CTRC971_01130.
2-Methoxy-6-all-trans-polyprenyl-1,4-benzoquinol => 5-Methoxy-2-methyl-3-(all-trans-polyprenyl)benzene-1,4-diol. S-Adenosyl-L-methionine + 2-Methoxy-6-all-trans-polyprenyl-1,4-benzoquinol <=> S-Adenosyl-L-homocysteine + 5-Methoxy-2-methyl-3-(all-trans-polyprenyl)benzene-1,4-diol (R09737, EC 2.1.1.201). Catalysed by demethylmenaquinone methyltransferase / 2-methoxy-6-polyprenyl-1,4-benzoquinol methylase: ubiE.
Pimeloyl-[acyl-carrier protein] => 8-Amino-7-oxononanoate. Pimeloyl-[acyl-carrier protein] + L-Alanine <=> 8-Amino-7-oxononanoate + Acyl-carrier protein + CO2 (R10124, EC 2.3.1.47). Catalysed by 8-amino-7-oxononanoate synthase: CTRC971_04125.
Pimeloyl-CoA => 8-Amino-7-oxononanoate. Pimeloyl-CoA + L-Alanine <=> 8-Amino-7-oxononanoate + CoA + CO2 (R03210, EC 2.3.1.47). Catalysed by 8-amino-7-oxononanoate synthase: CTRC971_04125.
3-[(1-Carboxyvinyl)oxy]benzoate => 6-Amino-6-deoxyfutalosine. S-Adenosyl-L-methionine + 3-[(1-Carboxyvinyl)oxy]benzoate + H2O <=> 6-Amino-6-deoxyfutalosine + L-Methionine + HCO3- (R10667, EC 2.5.1.120). Catalysed by aminodeoxyfutalosine synthase: CTRC971_02220.
Dehypoxanthine futalosine => Cyclic dehypoxanthine futalosine. Dehypoxanthine futalosine + S-Adenosyl-L-methionine <=> Cyclic dehypoxanthine futalosine + 5'-Deoxyadenosine + L-Methionine (R08588, EC 1.21.98.1). Catalysed by cyclic dehypoxanthinyl futalosine synthase: CTRC971_04070.
Dephospho-CoA => CoA. ATP + Dephospho-CoA <=> ADP + CoA (R00130, EC 2.7.1.24). Catalysed by dephospho-CoA kinase: coaE (CTRC971_02595).
Dihydrofolate <=> Folate. Dihydrofolate + NAD+ <=> Folate + NADH + H+ (R02235, EC 1.5.1.3). Catalysed by dihydrofolate reductase: CTRC971_03235.
Folate => Tetrahydrofolate. Tetrahydrofolate + 2 NAD+ <=> Folate + 2 NADH + 2 H+ (R00937, EC 1.5.1.3). Catalysed by dihydrofolate reductase: CTRC971_03235.
Tetrahydrofolate <=> THF-L-glutamate. ATP + Tetrahydrofolate + L-Glutamate <=> ADP + Orthophosphate + THF-L-glutamate (R00942, EC 6.3.2.17). Catalysed by dihydrofolate synthase / folylpolyglutamate synthase: CTRC971_03230.
Folate => Tetrahydrofolate. Tetrahydrofolate + 2 NADP+ <=> Folate + 2 NADPH + 2 H+ (R00940, EC 1.5.1.3). Catalysed by dihydrofolate reductase: CTRC971_03235.
Dihydrofolate <=> Folate. Dihydrofolate + NADP+ <=> Folate + NADPH + H+ (R02236, EC 1.5.1.3). Catalysed by dihydrofolate reductase: CTRC971_03235.
Enzyme N6-(dihydrolipoyl)lysine <=> Enzyme N6-(lipoyl)lysine. Enzyme N6-(dihydrolipoyl)lysine + NAD+ <=> Enzyme N6-(lipoyl)lysine + NADH + H+ (R07618, EC 1.8.1.4). Catalysed by dihydrolipoyl dehydrogenase: CTRC971_02940.
L-Cysteine => [Enzyme]-S-sulfanylcysteine. [Enzyme]-cysteine + L-Cysteine <=> [Enzyme]-S-sulfanylcysteine + L-Alanine (R07460, EC 2.8.1.7). Catalysed by cysteine desulfurase: CTRC971_01325, CTRC971_03820.
Octanoic acid => [Lipoyl-carrier protein E2]-N6-octanoyl-L-lysine. ATP + Octanoic acid + Lipoyl-carrier protein E2 <=> [Lipoyl-carrier protein E2]-N6-octanoyl-L-lysine + AMP + Diphosphate (R12429, EC 6.3.1.20). Catalysed by lipoate---protein ligase: CTRC971_01460, CTRC971_02640.
7,8-Dihydrobiopterin => Tetrahydrobiopterin. Tetrahydrobiopterin + NADP+ <=> 7,8-Dihydrobiopterin + NADPH + H+ (R11765, EC 1.5.1.3). Catalysed by dihydrofolate reductase: CTRC971_03235.
THF-polyglutamate <=> THF-polyglutamate. ATP + THF-polyglutamate(n) + L-Glutamate <=> ADP + Orthophosphate + THF-polyglutamate(n+1) (R04241, EC 6.3.2.17). Catalysed by dihydrofolate synthase / folylpolyglutamate synthase: CTRC971_03230.

Modules complete in this genome:
Pyrimidine ribonucleotide biosynthesis, UMP => UDP/UTP,CDP/CTP (M00052)
Heme biosynthesis, plants and bacteria, glutamate => heme (M00121)
Tetrahydrofolate biosynthesis, mediated by ribA and trpF, GTP => THF (M00840)
